Biosynthesis of unsaturated fatty acids in Streptomyces bingchenggensis (strain BCW-1)
Subsystem of Path2Models BMID000000140313, a genome-scale metabolic model of Streptomyces bingchenggensis (strain BCW-1). It holds 14 reactions and 39 genes.
The model assigns no subsystems; reactions are grouped by the KEGG pathway of their KEGG reaction, so a group may be only a fragment of its pathway. Arrows are two-way because the pipeline did not curate directions.

- Oleoyl-[acyl-carrier protein] + 2 H2O + an oxidized electron acceptor <=> Octadecanoyl-[acyl-carrier protein] + AH2 + dioxygen in the intracellular. Acyl-[acyl-carrier-protein],hydrogen-donor:oxygen oxidoreductase (EC 1.14.19.2), encoded by SBI_07084 or SBI_07647 or SBI_04352.
- H(+) + NADH(2-) + (2E)-Octadecenoyl-[acp] <=> Octadecanoyl-[acyl-carrier protein] + NAD(+) in the intracellular. R07765 (EC 1.3.1.93), encoded by SBI_08182.
- 2 H(+) + 2 ferrocytochrome b5 + stearoyl-CoA(4-) + dioxygen <=> 2 ferricytochrome b5 + 2 H2O + oleoyl-CoA(4-) in the intracellular. steroyl-CoA,hydrogen-donor:oxygen oxidoreductase (EC 1.14.19.1), encoded by SBI_04352 or SBI_07084 or SBI_07647 or MetaCyc_GHKA_4377_MONOMER.
- H2O + oleoyl-CoA(4-) <=> H(+) + CoA + oleate in the intracellular. Oleoyl-CoA hydrolase (EC 3.1.2.-, 3.1.2.2, 3.1.2.20), encoded by SBI_01694 or SBI_06925.
- H2O + (2E)-Octadecenoyl-[acp] <=> 3-Hydroxyoctadecanoyl-[acp] in the intracellular. R07764 (EC 4.2.1.134), encoded by SBI_02601 or SBI_02603.
- H(+) + 3-Oxostearoyl-[acp] + NADPH <=> 3-Hydroxyoctadecanoyl-[acp] + NADP(+) in the intracellular. R07763 (EC 1.1.1.100), encoded by SBI_00065 or SBI_00751 or SBI_01523 or SBI_01737 or SBI_02163 or SBI_02598 or SBI_03909 or SBI_06758 or SBI_06794 or SBI_07061 or SBI_07619 or SBI_08158 or SBI_08181 or SBI_08600 or SBI_08766 or SBI_09144 or SBI_09460 or SBI_09697.
- H(+) + 3-oxooctadecanoyl-CoA(4-) + NADPH <=> 3-hydroxyoctadecanoyl-CoA(4-) + NADP(+) in the intracellular. R07759 (EC 1.1.1.-, 1.1.1.211, 1.1.1.330), encoded by SBI_00065 or SBI_00751 or SBI_01523 or SBI_01737 or SBI_02163 or SBI_02598 or SBI_03909 or SBI_06758 or SBI_06794 or SBI_07061 or SBI_07619 or SBI_08158 or SBI_08181 or SBI_08600 or SBI_08766 or SBI_09144 or SBI_09460 or SBI_09697.
- H2O + trans-2-octadecenoyl-CoA(4-) <=> 3-hydroxyoctadecanoyl-CoA(4-) in the intracellular. R07760 (EC 4.2.1.-, 4.2.1.134, 4.2.1.17, 4.2.1.74), no gene assigned.
- H(+) + NADPH + trans-2-octadecenoyl-CoA(4-) <=> stearoyl-CoA(4-) + NADP(+) in the intracellular. R07761 (EC 1.3.1.-, 1.3.1.38), no gene assigned.
- H2O + stearoyl-CoA(4-) <=> H(+) + CoA + stearate in the intracellular. Stearoyl-CoA hydrolase (EC 3.1.2.2, 3.1.2.20), encoded by SBI_01694 or SBI_06925.
- CO(2) + 3-Oxostearoyl-[acp] + holo-[acyl-carrier protein] <=> carboxyacetyl-[acyl-carrier protein] + palmitoyl-[acyl-carrier protein] in the intracellular. R07762 (EC 2.3.1.179, 2.3.1.199, 2.3.1.41), encoded by SBI_01948 or SBI_02492 or SBI_02599 or SBI_02602 or SBI_06743 or SBI_07451.
- H2O + (2E,6Z,9Z,12Z,15Z,18Z)-Tetracosahexa-2,6,9,12,15,18-enoyl-CoA <=> (6Z,9Z,12Z,15Z,18Z)-3-Hydroxytetracosapenta-6,9,12,15,18-enoyl-CoA in the intracellular. R07951 (EC 4.2.1.-), encoded by SBI_02642.
- H2O + palmitoyl-CoA <=> H(+) + palmitate + CoA in the intracellular. Palmitoyl-CoA hydrolase (EC 3.1.2.2, 3.1.2.22), encoded by SBI_01694 or SBI_06925 or SBI_02738 or SBI_07154 or SBI_07635 or SBI_07831 or SBI_08381.
- H2O + (2E,6Z,9Z,12Z,15Z,18Z,21Z)-Tetracosahepta-2,6,9,12,15,18,21-enoyl- CoA <=> (6Z,9Z,12Z,15Z,18Z,21Z)-3-Hydroxytetracosahexa-6,9,12,15,18,21- enoyl-CoA in the intracellular. R07935 (EC 4.2.1.-, 4.2.1.74), encoded by SBI_02642.